Fatty Acid Degradation in Rhizorhabdus wittichii RW1
Subsystem of KBase model GCF_000016765.1, a genome-scale metabolic model of Rhizorhabdus wittichii RW1. It holds 7 reactions and 70 genes.
The model file names no subsystems; reactions are grouped by the subsystem or pathway that their identifiers have in BiGG, VMH, KEGG or MetaCyc, so a group may be only a fragment of its pathway.

1. (S)-3-Hydroxybutanoyl-CoA:NAD+ oxidoreductase (rxn01451_c0), EC 1.1.1.211, 1.1.1.35
   NAD + (S)-3-Hydroxybutyryl-CoA <-> NADH + H+ + Acetoacetyl-CoA  (cytosol)
   Genes: SWIT_RS14665 and SWIT_RS05140 and SWIT_RS18210 and SWIT_RS08950 and SWIT_RS10110 and SWIT_RS19175 and SWIT_RS08100 and SWIT_RS04215 and SWIT_RS15525 and SWIT_RS01610 and SWIT_RS01600
   KEGG R01975

2. Acetyl-CoA:acetyl-CoA C-acetyltransferase (rxn00178_c0), EC 2.3.1.9
   2 Acetyl-CoA <-> CoA + Acetoacetyl-CoA  (cytosol)
   Genes: (SWIT_RS10105 and SWIT_RS18355 and SWIT_RS01725 and SWIT_RS25730 and SWIT_RS05125 and SWIT_RS18215 and SWIT_RS08945 and SWIT_RS18330 and SWIT_RS19170 and SWIT_RS18385 and SWIT_RS07750 and SWIT_RS09370 and SWIT_RS14640) or (SWIT_RS26185 and SWIT_RS09965 and SWIT_RS10105 and SWIT_RS18355 and SWIT_RS01725 and SWIT_RS18465 and SWIT_RS26775 and SWIT_RS03220 and SWIT_RS21925 and SWIT_RS25730 and SWIT_RS05125 and SWIT_RS18215 and SWIT_RS08945 and SWIT_RS19170 and SWIT_RS18385 and SWIT_RS07750 and SWIT_RS14640 and SWIT_RS01710)
   KEGG R00238

3. acyl-CoA dehydrogenase (octanoyl-CoA) (rxn10011_c0)
   NADH + H+ + (2E)-Octenoyl-CoA -> NAD + Octanoyl-CoA  (cytosol)
   Genes: SWIT_RS05160 and SWIT_RS08910 and SWIT_RS09275 and SWIT_RS10065 and SWIT_RS16755 and SWIT_RS18350 and SWIT_RS01875 and SWIT_RS09345 and SWIT_RS10095 and SWIT_RS09350

4. acyl-CoA dehydrogenase (tetradecanoyl-CoA) (rxn10014_c0)
   NADH + H+ + (2E)-Tetradecenoyl-CoA -> NAD + Myristoyl-CoA  (cytosol)
   Genes: SWIT_RS05160 and SWIT_RS08910 and SWIT_RS09275 and SWIT_RS10065 and SWIT_RS16755 and SWIT_RS18350 and SWIT_RS01875 and SWIT_RS09345 and SWIT_RS10095 and SWIT_RS09350

5. (S)-3-Hydroxybutanoyl-CoA 3-epimerase (rxn02345_c0), EC 5.1.2.3
   (S)-3-Hydroxybutyryl-CoA <-> (R)-3-Hydroxybutanoyl-CoA  (cytosol)
   Genes: SWIT_RS04215 and SWIT_RS01610
   KEGG R03276

6. (S)-3-Hydroxybutanoyl-CoA hydro-lyase (rxn02167_c0), EC 4.2.1.-, 4.2.1.17, 4.2.1.55
   (S)-3-Hydroxybutyryl-CoA <-> H2O + Crotonyl-CoA  (cytosol)
   Genes: SWIT_RS09105 and SWIT_RS09945 and SWIT_RS04200 and SWIT_RS23430 and SWIT_RS03300 and SWIT_RS08645 and SWIT_RS01610 and SWIT_RS08955 and SWIT_RS01495 and SWIT_RS05185 and SWIT_RS01450 and SWIT_RS10440 and SWIT_RS04215 and SWIT_RS10210 and SWIT_RS09295 and SWIT_RS18205 and SWIT_RS11535 and SWIT_RS01925 and SWIT_RS10445 and SWIT_RS09625 and SWIT_RS09325 and SWIT_RS01705 and SWIT_RS01840 and SWIT_RS16520 and SWIT_RS01720 and SWIT_RS10265 and SWIT_RS05255 and SWIT_RS01605 and SWIT_RS10060 and SWIT_RS09250
   KEGG R03026

7. Butanoyl-CoA:oxygen 2-oxidoreductase (rxn00872_c0), EC 1.3.3.6, 1.3.8.1, 1.3.99.-
   Crotonyl-CoA + FADH2 -> FAD + H+ + Butyryl-CoA  (cytosol)
   Genes: SWIT_RS10910
   KEGG R01175

Genes: SWIT_RS14665, SWIT_RS05140, SWIT_RS18210, SWIT_RS08950, SWIT_RS10110, SWIT_RS19175, SWIT_RS08100, SWIT_RS04215, SWIT_RS15525, SWIT_RS01610, SWIT_RS01600, SWIT_RS10105, SWIT_RS18355, SWIT_RS01725, SWIT_RS25730, SWIT_RS05125, SWIT_RS18215, SWIT_RS08945, SWIT_RS18330, SWIT_RS19170, SWIT_RS18385, SWIT_RS07750, SWIT_RS09370, SWIT_RS14640, SWIT_RS26185, SWIT_RS09965, SWIT_RS18465, SWIT_RS26775, SWIT_RS03220, SWIT_RS21925, SWIT_RS01710, SWIT_RS05160, SWIT_RS08910, SWIT_RS09275, SWIT_RS10065, SWIT_RS16755, SWIT_RS18350, SWIT_RS01875, SWIT_RS09345, SWIT_RS10095, SWIT_RS09350, SWIT_RS10910, SWIT_RS09105, SWIT_RS09945, SWIT_RS04200, SWIT_RS23430, SWIT_RS03300, SWIT_RS08645, SWIT_RS08955, SWIT_RS01495, SWIT_RS05185, SWIT_RS01450, SWIT_RS10440, SWIT_RS10210, SWIT_RS09295, SWIT_RS18205, SWIT_RS11535, SWIT_RS01925, SWIT_RS10445, SWIT_RS09625, SWIT_RS09325, SWIT_RS01705, SWIT_RS01840, SWIT_RS16520, SWIT_RS01720, SWIT_RS10265, SWIT_RS05255, SWIT_RS01605, SWIT_RS10060, SWIT_RS09250